One subsystem of Path2Models BMID000000141891, a genome-scale metabolic model of Rhizobium leguminosarum bv. trifolii (strain WSM1325): 7 reactions and 18 genes.
The model assigns no subsystems; reactions are grouped by the KEGG pathway of their KEGG reaction, so a group may be only a fragment of its pathway. Arrows are two-way because the pipeline did not curate directions.

- H(+) + NADH(2-) + biphenyl + dioxygen ⇌ (1S,2R)-3-phenylcyclohexa-3,5-diene-1,2-diol + NAD(+) in the intracellular. biphenyl,NADH2:oxygen oxidoreductase (2,3-hydroxylating) (EC 1.14.12.18), encoded by Rleg_1138 or Rleg_7184 or Rleg_7185.
- H(+) + biphenyl + dioxygen + NADPH ⇌ (1S,2R)-3-phenylcyclohexa-3,5-diene-1,2-diol + NADP(+) in the intracellular. biphenyl,NADH:oxygen oxidoreductase (2,3-hydroxylating) (EC 1.14.12.18), encoded by Rleg_1138 or Rleg_7184 or Rleg_7185.
- H(+) + dioxygen + NADPH + 4-chlorobiphenyl ⇌ NADP(+) + (1S,2R)-3-(4-chlorophenyl)cyclohexa-3,5-diene-1,2-diol in the intracellular. R05262 (EC 1.14.12.18), encoded by Rleg_1138 or Rleg_7184 or Rleg_7185.
- H(+) + NADH(2-) + dioxygen + 4-chlorobiphenyl ⇌ (1S,2R)-3-(4-chlorophenyl)cyclohexa-3,5-diene-1,2-diol + NAD(+) in the intracellular. biphenyl,NADH:oxygen oxidoreductase (2,3-hydroxylating) (EC 1.14.12.18), encoded by Rleg_1138 or Rleg_7184 or Rleg_7185.
- 2 H(+) + NADH(2-) + salicylate + dioxygen ⇌ CO(2) + catechol + H2O + NAD(+) in the intracellular. salicylate,NADH:oxygen oxidoreductase (1-hydroxylating, decarboxylating) (EC 1.14.13.1), encoded by Rleg_1762 or Rleg_5073 or MetaCyc_GHX2_5135_MONOMER.
- H(+) + NADH(2-) + acetyl-CoA(4-) ⇌ CoA + acetaldehyde + NAD(+) in the intracellular. acetaldehyde:NAD+ oxidoreductase (CoA-acetylating) (EC 1.2.1.10), encoded by MetaCyc_GHX2_5745_MONOMER or MetaCyc_GHX2_4858_MONOMER or MetaCyc_GHX2_4865_MONOMER or MetaCyc_GHX2_4876_MONOMER or MetaCyc_GHX2_5407_MONOMER or MetaCyc_GHX2_5454_MONOMER or MetaCyc_GHX2_448_MONOMER or MetaCyc_GHX2_1498_MONOMER or MetaCyc_GHX2_2923_MONOMER or MetaCyc_GHX2_3203_MONOMER or MetaCyc_GHX2_4164_MONOMER.
- (3E)-2-oxohex-3-enedioate ⇌ (3E)-2-oxohex-3-enedioate in the intracellular. R03966 (EC 5.3.2.-, 5.3.2.6), encoded by Rleg_6827.

Subsystem: Dioxin degradation